KBase model GCF_000020625.1: Folate biosynthesis
Organism: Prosthecochloris aestuarii DSM 271
16 reactions and 12 genes.
The model file names no subsystems; reactions are grouped by the subsystem or pathway that their identifiers have in BiGG, VMH, KEGG or MetaCyc, so a group may be only a fragment of its pathway.

1. Tetrahydrobiopterin:NADP+ oxidoreductase, EC 1.1.1.153
   NADP + Tetrahydrobiopterin <-> NADPH + H+ + 6-Lactoyl-5,6,7,8-tetrahydropterin  (cytosol)
   Genes: PAES_RS07280 and PAES_RS03675
   KEGG R01813

2. 6-Lactoyl-5,6,7,8-tetrahydropterin:NADP+ 2'-oxidoreductase, EC 1.1.1.153, 1.1.1.220
   NADP + 6-Lactoyl-5,6,7,8-tetrahydropterin <-> NADPH + H+ + 6-Pyruvoyltetrahydropterin  (cytosol)
   Genes: PAES_RS07280 and PAES_RS03675
   KEGG R04285

3. 2-amino-4-hydroxy-6-(erythro-1,2,3-trihydroxypropyl) dihydropteridine triphosphate lyase, EC 4.2.3.12
   7,8-Dihydroneopterin 3'-triphosphate <-> Triphosphate + 6-Pyruvoyltetrahydropterin  (cytosol)
   Genes: PAES_RS04325
   KEGG R04286

4. chorismate:L-glutamine aminotransferase, EC 2.6.1.85
   L-Glutamine + Chorismate <-> L-Glutamate + ADC  (cytosol)
   Genes: PAES_RS09230 or PAES_RS09230 or PAES_RS02275
   KEGG R01716

5. 7,8-dihydropteroate:L-glutamate ligase (ADP-forming), EC 6.3.2.12, 6.3.2.17
   ATP + L-Glutamate + Dihydropteroate -> ADP + Phosphate + H+ + Dihydrofolate  (cytosol)
   Genes: PAES_RS01960
   KEGG R02237

6. Tetrahydrofolate:L-glutamate gamma-ligase (ADP-forming), EC 6.3.2.17
   ATP + L-Glutamate + Tetrahydrofolate -> ADP + Phosphate + H+ + THF-L-glutamate  (cytosol)
   Genes: PAES_RS01960
   KEGG R00942

7. 4-amino-4-deoxychorismate pyruvate-lyase, EC 4.1.3.38
   ADC -> Pyruvate + H+ + ABEE  (cytosol)
   Genes: PAES_RS02275
   KEGG R05553

8. 2-amino-4-hydroxy-6-hydroxymethyl-7,8-dihydropteridine-diphosphate:4-aminobenzoate 2-amino-4-hydroxydihydropteridine-6-methenyltransferase, EC 2.5.1.15
   ABEE + 2-Amino-4-hydroxy-6-hydroxymethyl-7-8-dihydropteridinediphosphate -> PPi + H+ + Dihydropteroate  (cytosol)
   Genes: PAES_RS02310
   KEGG R03067

9. 2-amino-4-hydroxy-6-hydroxymethyl-7,8-dihydropteridine:4-aminobenzoate 2-amino-4-hydroxydihydropteridine-6-methenyltransferase, EC 2.5.1.15
   ABEE + 6-hydroxymethyl dihydropterin <-> H2O + Dihydropteroate  (cytosol)
   Genes: PAES_RS02310
   KEGG R03066

10. GTP 8,9-hydrolase, EC 3.5.4.16
   H2O + GTP -> Formamidopyrimidine nucleoside triphosphate  (cytosol)
   Genes: PAES_RS04320
   KEGG R00428

11. formamidopyrimidine nucleoside triphosphate amidohydrolase, EC 3.5.4.16
   H2O + Formamidopyrimidine nucleoside triphosphate <-> Formate + H+ + 2,5-Diaminopyrimidine nucleoside triphosphate  (cytosol)
   Genes: PAES_RS04320
   KEGG R05046

12. 2,5-Diaminopyrimidine nucleoside triphosphate mutase, EC 3.5.4.16
   2,5-Diaminopyrimidine nucleoside triphosphate <-> 2,5-Diamino-6-(5'-triphosphoryl-3',4'-trihydroxy-2'-oxopentyl)- amino-4-oxopyrimidine  (cytosol)
   Genes: PAES_RS04320
   KEGG R05048

13. 2-Amino-4-hydroxy-6-(erythro-1,2,3-trihydroxypropyl) dihydropteridine triphosphate hydrolase, EC 3.5.4.16
   2,5-Diamino-6-(5'-triphosphoryl-3',4'-trihydroxy-2'-oxopentyl)- amino-4-oxopyrimidine -> H2O + 7,8-Dihydroneopterin 3'-triphosphate  (cytosol)
   Genes: PAES_RS04320
   KEGG R04639

14. 2-Amino-4-hydroxy-6-(erythro-1,2,3-trihydroxypropyl) dihydropteridine triphosphate phosphohydrolase (alkaline optimum), EC 3.1.3.1
   3 H2O + 7,8-Dihydroneopterin 3'-triphosphate -> 3 Phosphate + 3 H+ + Dihydroneopterin  (cytosol)
   Genes: PAES_RS12140 and PAES_RS11065
   KEGG R04620

15. 2-amino-4-hydroxy-6-(D-erythro-1,2,3-trihydroxypropyl)-7,8-dihydropteridine glycolaldehyde-lyase, EC 4.1.2.25
   Dihydroneopterin <-> Glycolaldehyde + 6-hydroxymethyl dihydropterin  (cytosol)
   Genes: PAES_RS09760
   KEGG R03504

16. ATP:2-amino-4-hydroxy-6-hydroxymethyl-7,8-dihydropteridine 6'-pyrophosphotransferase, EC 2.7.6.3
   ATP + 6-hydroxymethyl dihydropterin <-> AMP + H+ + 2-Amino-4-hydroxy-6-hydroxymethyl-7-8-dihydropteridinediphosphate  (cytosol)
   Genes: PAES_RS09765
   KEGG R03503

Genes: PAES_RS02310, PAES_RS09760, PAES_RS04320, PAES_RS07280, PAES_RS03675, PAES_RS09765, PAES_RS04325, PAES_RS12140, PAES_RS11065, PAES_RS02275, PAES_RS09230, PAES_RS01960